# Metabolic pathways - Methylomonas methanica (part 4 of 7)
KEGG pathway mmt01100
Organism: Methylomonas methanica (Prokaryotes > Bacteria > other Gammaproteobacteria > Methylomonas)
Projected from a reference pathway through KEGG orthologs, so not all of it need apply to this organism.

## Riboflavin biosynthesis, plants and bacteria, GTP => riboflavin/FMN/FAD (module M00125, partly present)
(3) 5-Amino-6-(5'-phosphoribosylamino)uracil <=> 5-Amino-6-(5'-phospho-D-ribitylamino)uracil. 5-Amino-6-(5'-phospho-D-ribitylamino)uracil + NADP+ <=> 5-Amino-6-(5'-phosphoribosylamino)uracil + NADPH + H+ (R03458, EC 1.1.1.193). Catalysed by diaminohydroxyphosphoribosylaminopyrimidine deaminase / 5-amino-6-(5-phosphoribosylamino)uracil reductase: Metme_0619.
(4) 5-Amino-6-(5'-phospho-D-ribitylamino)uracil <=> 5-Amino-6-(1-D-ribitylamino)uracil. Reaction R07280. No gene is listed for this step.
(5) New starting compound: D-Ribulose 5-phosphate <=> L-3,4-Dihydroxybutan-2-one 4-phosphate. D-Ribulose 5-phosphate <=> L-3,4-Dihydroxybutan-2-one 4-phosphate + Formate (R07281, EC 4.1.99.12). Catalysed by 3,4-dihydroxy 2-butanone 4-phosphate synthase / GTP cyclohydrolase II: Metme_0621.
(6) 5-Amino-6-(1-D-ribitylamino)uracil + L-3,4-Dihydroxybutan-2-one 4-phosphate <=> 6,7-Dimethyl-8-(D-ribityl)lumazine. 5-Amino-6-(1-D-ribitylamino)uracil + L-3,4-Dihydroxybutan-2-one 4-phosphate <=> 6,7-Dimethyl-8-(D-ribityl)lumazine + 2 H2O + Orthophosphate (R04457, EC 2.5.1.78). Catalysed by 6,7-dimethyl-8-ribityllumazine synthase: Metme_0622.
(7) 6,7-Dimethyl-8-(D-ribityl)lumazine <=> Riboflavin. 2 6,7-Dimethyl-8-(D-ribityl)lumazine <=> Riboflavin + 5-Amino-6-(1-D-ribitylamino)uracil (R00066, EC 2.5.1.9). Catalysed by riboflavin synthase: Metme_0620.
(8) Riboflavin <=> FMN. ATP + Riboflavin <=> ADP + FMN (R00549, EC 2.7.1.26). Catalysed by riboflavin kinase / FMN adenylyltransferase: Metme_0387.
(9) FMN <=> FAD. ATP + FMN <=> Diphosphate + FAD (R00161, EC 2.7.7.2). Catalysed by riboflavin kinase / FMN adenylyltransferase: Metme_0387.

## Formaldehyde assimilation, serine pathway (module M00346, partly present)
(1) Glycine <=> L-Serine. Reaction R00945 (Metme_2717), as in step 1 of module M00140.
(2) L-Serine <=> Hydroxypyruvate. L-Serine + Glyoxylate <=> Hydroxypyruvate + Glycine (R00588, EC 2.6.1.45). Catalysed by alanine-glyoxylate transaminase / serine-glyoxylate transaminase / serine-pyruvate transaminase: Metme_2697.
(3) Hydroxypyruvate <=> D-Glycerate. Reaction R01388. No gene is listed for this step.
(4) D-Glycerate <=> 2-Phospho-D-glycerate. D-Glycerate + ATP <=> 2-Phospho-D-glycerate + ADP (R08572, EC 2.7.1.165). Catalysed by glycerate 2-kinase: Metme_2716.
(5) 2-Phospho-D-glycerate <=> Phosphoenolpyruvate. Reaction R00658 (Metme_3409), as in step 5 of module M00002.
(6) Phosphoenolpyruvate <=> Oxaloacetate. Reaction R00345 (Metme_3258), as in step 3 of module M00173.
(7) Oxaloacetate <=> (S)-Malate. Reaction R00342 (Metme_2714), as in step 10 of module M00009.
(8) (S)-Malate <=> L-Malyl-CoA. ATP + (S)-Malate + CoA <=> ADP + Orthophosphate + L-Malyl-CoA (R01256, EC 6.2.1.9). Catalysed by malate-CoA ligase subunit alpha: Metme_2693; malate-CoA ligase subunit beta: Metme_2694.
(9) L-Malyl-CoA <=> Glyoxylate. L-Malyl-CoA <=> Acetyl-CoA + Glyoxylate (R00473, EC 4.1.3.24). Catalysed by malyl-CoA/(S)-citramalyl-CoA lyase: Metme_2695.
(10) Glyoxylate <=> Glycine. Reaction R00588 (Metme_2697), as in step 2 of module M00346.

## Methionine salvage pathway (module M00034, partly present)
(1) L-Methionine <=> S-Adenosyl-L-methionine. Orthophosphate + Diphosphate + S-Adenosyl-L-methionine <=> ATP + L-Methionine + H2O (R00177, EC 2.5.1.6). Catalysed by S-adenosylmethionine synthetase: Metme_0758.
(2) S-Adenosyl-L-methionine <=> S-Adenosylmethioninamine. S-Adenosyl-L-methionine + H+ <=> S-Adenosylmethioninamine + CO2 (R00178, EC 4.1.1.50). Catalysed by S-adenosylmethionine decarboxylase: Metme_4443.
(3) S-Adenosylmethioninamine <=> 5'-Methylthioadenosine. S-Adenosylmethioninamine + Putrescine <=> 5'-Methylthioadenosine + Spermidine (R01920, EC 2.5.1.16). Catalysed by spermidine synthase: Metme_0196, Metme_2207.
(4) 5'-Methylthioadenosine <=> 5-Methylthio-D-ribose. Reaction R01401. No gene is listed for this step.
(5) 5-Methylthio-D-ribose <=> S-Methyl-5-thio-D-ribose 1-phosphate. Reaction R04143. No gene is listed for this step.
Alternative to steps 4-5: 5'-Methylthioadenosine <=> S-Methyl-5-thio-D-ribose 1-phosphate. 5'-Methylthioadenosine + Orthophosphate <=> Adenine + S-Methyl-5-thio-D-ribose 1-phosphate (R01402, EC 2.4.2.28). Catalysed by purine-nucleoside/S-methyl-5'-thioadenosine phosphorylase / adenosine deaminase: Metme_4424.
(6) S-Methyl-5-thio-D-ribose 1-phosphate <=> S-Methyl-5-thio-D-ribulose 1-phosphate (R04420, EC 5.3.1.23). Catalysed by methylthioribose-1-phosphate isomerase: Metme_1723.
(7) S-Methyl-5-thio-D-ribulose 1-phosphate <=> 2,3-Diketo-5-methylthiopentyl-1-phosphate. S-Methyl-5-thio-D-ribulose 1-phosphate <=> 2,3-Diketo-5-methylthiopentyl-1-phosphate + H2O (R07392, EC 4.2.1.109). Catalysed by methylthioribulose-1-phosphate dehydratase: Metme_4606.
(8) 2,3-Diketo-5-methylthiopentyl-1-phosphate <=> 2-Hydroxy-3-keto-5-methylthiopentenyl-1-phosphate. Reaction R07393. No gene is listed for this step.
(9) 2-Hydroxy-3-keto-5-methylthiopentenyl-1-phosphate <=> 1,2-Dihydroxy-5-(methylthio)pent-1-en-3-one. Reaction R07394. No gene is listed for this step.
Alternative to steps 8-9: 2,3-Diketo-5-methylthiopentyl-1-phosphate <=> 1,2-Dihydroxy-5-(methylthio)pent-1-en-3-one. 2,3-Diketo-5-methylthiopentyl-1-phosphate + H2O <=> 1,2-Dihydroxy-5-(methylthio)pent-1-en-3-one + Orthophosphate (R07395, EC 3.1.3.77). Catalysed by enolase-phosphatase E1: Metme_4604.
(10) 1,2-Dihydroxy-5-(methylthio)pent-1-en-3-one <=> 4-Methylthio-2-oxobutanoic acid. 1,2-Dihydroxy-5-(methylthio)pent-1-en-3-one + Oxygen <=> 4-Methylthio-2-oxobutanoic acid + Formate (R07364, EC 1.13.11.54). Catalysed by 1,2-dihydroxy-3-keto-5-methylthiopentene dioxygenase: Metme_4605.
(11) 4-Methylthio-2-oxobutanoic acid => L-Methionine. Reaction R07396 or R12507. No gene is listed for this step.

## KDO2-lipid A biosynthesis, Raetz pathway, LpxL-LpxM type (module M00060, partly present)
(1) UDP-N-acetyl-alpha-D-glucosamine <=> UDP-3-O-(3-hydroxytetradecanoyl)-N-acetylglucosamine. (3R)-3-Hydroxytetradecanoyl-[acyl-carrier protein] + UDP-N-acetyl-alpha-D-glucosamine <=> Acyl-carrier protein + UDP-3-O-(3-hydroxytetradecanoyl)-N-acetylglucosamine (R04567, EC 2.3.1.129). Catalysed by UDP-N-acetylglucosamine acyltransferase: Metme_2639, Metme_3961.
(2) UDP-3-O-(3-hydroxytetradecanoyl)-N-acetylglucosamine <=> UDP-3-O-(3-hydroxytetradecanoyl)-D-glucosamine. UDP-3-O-(3-hydroxytetradecanoyl)-N-acetylglucosamine + H2O <=> UDP-3-O-(3-hydroxytetradecanoyl)-D-glucosamine + Acetate (R04587, EC 3.5.1.108). Catalysed by UDP-3-O-[3-hydroxymyristoyl] N-acetylglucosamine deacetylase: Metme_0252.
(3) UDP-3-O-(3-hydroxytetradecanoyl)-D-glucosamine <=> UDP-2,3-bis(3-hydroxytetradecanoyl)glucosamine. UDP-3-O-(3-hydroxytetradecanoyl)-D-glucosamine + (3R)-3-Hydroxytetradecanoyl-[acyl-carrier protein] <=> UDP-2,3-bis(3-hydroxytetradecanoyl)glucosamine + Acyl-carrier protein (R04550, EC 2.3.1.191). Catalysed by UDP-3-O-[3-hydroxymyristoyl] glucosamine N-acyltransferase: Metme_2562.
(4) UDP-2,3-bis(3-hydroxytetradecanoyl)glucosamine <=> Lipid X. UDP-2,3-bis(3-hydroxytetradecanoyl)glucosamine + H2O <=> UMP + Lipid X (R04549, EC 3.6.1.54). Catalysed by UDP-2,3-diacylglucosamine hydrolase: Metme_3952.
(5) UDP-2,3-bis(3-hydroxytetradecanoyl)glucosamine + Lipid X <=> Lipid A disaccharide. UDP-2,3-bis(3-hydroxytetradecanoyl)glucosamine + Lipid X <=> UDP + Lipid A disaccharide (R04606, EC 2.4.1.182). Catalysed by lipid-A-disaccharide synthase: Metme_3005.
(6) Lipid A disaccharide <=> 2,3,2'3'-Tetrakis(3-hydroxytetradecanoyl)-D-glucosaminyl-1,6-beta-D-glucosamine 1,4'-bisphosphate. ATP + Lipid A disaccharide <=> ADP + 2,3,2'3'-Tetrakis(3-hydroxytetradecanoyl)-D-glucosaminyl-1,6-beta-D-glucosamine 1,4'-bisphosphate (R04657, EC 2.7.1.130). Catalysed by tetraacyldisaccharide 4'-kinase: Metme_2668.
(7) 2,3,2'3'-Tetrakis(3-hydroxytetradecanoyl)-D-glucosaminyl-1,6-beta-D-glucosamine 1,4'-bisphosphate <=> 3-Deoxy-D-manno-octulosonyl-lipid IV(A). 2,3,2'3'-Tetrakis(3-hydroxytetradecanoyl)-D-glucosaminyl-1,6-beta-D-glucosamine 1,4'-bisphosphate + CMP-3-deoxy-D-manno-octulosonate <=> 3-Deoxy-D-manno-octulosonyl-lipid IV(A) + CMP (R04658, EC 2.4.99.12). Catalysed by 3-deoxy-D-manno-octulosonic-acid transferase: Metme_3721.
(8) 3-Deoxy-D-manno-octulosonyl-lipid IV(A) <=> KDO2-lipid IVA. 3-Deoxy-D-manno-octulosonyl-lipid IV(A) + CMP-3-deoxy-D-manno-octulosonate <=> KDO2-lipid IVA + CMP (R05074, EC 2.4.99.13). Catalysed by 3-deoxy-D-manno-octulosonic-acid transferase: Metme_3721.
(9) KDO2-lipid IVA <=> Lauroyl-KDO2-lipid IV(A). Reaction R05146. No gene is listed for this step.
(10) Lauroyl-KDO2-lipid IV(A) <=> KDO2-lipid A. Reaction R05075. No gene is listed for this step.

## Ubiquinone biosynthesis, prokaryotes, chorismate (+ polyprenyl-PP) => ubiquinol (module M00117, partly present)
(1) Chorismate <=> 4-Hydroxybenzoate. 4-Hydroxybenzoate + Pyruvate <=> Chorismate (R01302, EC 4.1.3.40). Catalysed by chorismate lyase: Metme_1572.
(2) 4-Hydroxybenzoate + all-trans-Polyprenyl diphosphate <=> 4-Hydroxy-3-polyprenylbenzoate. all-trans-Polyprenyl diphosphate + 4-Hydroxybenzoate <=> 4-Hydroxy-3-polyprenylbenzoate + Diphosphate (R05000, EC 2.5.1.39). Catalysed by 4-hydroxybenzoate polyprenyltransferase: Metme_0205.
(3) 4-Hydroxy-3-polyprenylbenzoate <=> 2-Polyprenylphenol. 2-Polyprenylphenol + CO2 <=> 4-Hydroxy-3-polyprenylbenzoate (R04985, EC 4.1.1.98). Catalysed by 4-hydroxy-3-polyprenylbenzoate decarboxylase: Metme_4119; flavin prenyltransferase: Metme_0741.
(4) 2-Polyprenylphenol <=> 2-Polyprenyl-6-hydroxyphenol. Reaction R08768. No gene is listed for this step.
(5) 2-Polyprenyl-6-hydroxyphenol <=> 2-Polyprenyl-6-methoxyphenol. 2-Polyprenyl-6-hydroxyphenol + S-Adenosyl-L-methionine <=> 2-Polyprenyl-6-methoxyphenol + S-Adenosyl-L-homocysteine (R08769, EC 2.1.1.222). Catalysed by 2-polyprenyl-6-hydroxyphenyl methylase / 3-demethylubiquinone-9 3-methyltransferase: Metme_2962.
(6) 2-Polyprenyl-6-methoxyphenol <=> 2-Methoxy-6-all-trans-polyprenyl-1,4-benzoquinol. 2-Polyprenyl-6-methoxyphenol + Oxygen <=> 2-Methoxy-6-all-trans-polyprenyl-1,4-benzoquinol + H2O (R12658, EC 1.14.13.-). Catalysed by 2-octaprenyl-6-methoxyphenol hydroxylase: Metme_0780.
(7) 2-Methoxy-6-all-trans-polyprenyl-1,4-benzoquinol <=> 5-Methoxy-2-methyl-3-(all-trans-polyprenyl)benzene-1,4-diol. S-Adenosyl-L-methionine + 2-Methoxy-6-all-trans-polyprenyl-1,4-benzoquinol <=> S-Adenosyl-L-homocysteine + 5-Methoxy-2-methyl-3-(all-trans-polyprenyl)benzene-1,4-diol (R09737, EC 2.1.1.201). Catalysed by demethylmenaquinone methyltransferase / 2-methoxy-6-polyprenyl-1,4-benzoquinol methylase: Metme_0893.
(8) 5-Methoxy-2-methyl-3-(all-trans-polyprenyl)benzene-1,4-diol <=> 3-Demethylubiquinol. 5-Methoxy-2-methyl-3-(all-trans-polyprenyl)benzene-1,4-diol + Reduced acceptor + Oxygen <=> 3-Demethylubiquinol + Acceptor + H2O (R12067, EC 1.14.99.60). Catalysed by 3-demethoxyubiquinol 3-hydroxylase: Metme_1631.
(9) 3-Demethylubiquinol <=> Ubiquinol. S-Adenosyl-L-methionine + 3-Demethylubiquinol <=> S-Adenosyl-L-homocysteine + Ubiquinol (R12657, EC 2.1.1.64). Catalysed by 2-polyprenyl-6-hydroxyphenyl methylase / 3-demethylubiquinone-9 3-methyltransferase: Metme_2962.

## C5 isoprenoid biosynthesis, non-mevalonate pathway (module M00096, partly present)
(1) D-Glyceraldehyde 3-phosphate + Pyruvate <=> 1-Deoxy-D-xylulose 5-phosphate. Pyruvate + D-Glyceraldehyde 3-phosphate <=> 1-Deoxy-D-xylulose 5-phosphate + CO2 (R05636, EC 2.2.1.7). Catalysed by 1-deoxy-D-xylulose-5-phosphate synthase: Metme_3468, Metme_3479.
(2) 1-Deoxy-D-xylulose 5-phosphate <=> 2-C-Methyl-D-erythritol 4-phosphate. 2-C-Methyl-D-erythritol 4-phosphate + NADP+ <=> 1-Deoxy-D-xylulose 5-phosphate + NADPH + H+ (R05688, EC 1.1.1.267). Catalysed by 1-deoxy-D-xylulose-5-phosphate reductoisomerase: Metme_1640.
(3) 2-C-Methyl-D-erythritol 4-phosphate <=> 4-(Cytidine 5'-diphospho)-2-C-methyl-D-erythritol. 2-C-Methyl-D-erythritol 4-phosphate + CTP <=> 4-(Cytidine 5'-diphospho)-2-C-methyl-D-erythritol + Diphosphate (R05633, EC 2.7.7.60). Catalysed by 2-C-methyl-D-erythritol 4-phosphate cytidylyltransferase: Metme_3412.
(4) 4-(Cytidine 5'-diphospho)-2-C-methyl-D-erythritol <=> 2-Phospho-4-(cytidine 5'-diphospho)-2-C-methyl-D-erythritol. 4-(Cytidine 5'-diphospho)-2-C-methyl-D-erythritol + ATP <=> 2-Phospho-4-(cytidine 5'-diphospho)-2-C-methyl-D-erythritol + ADP (R05634, EC 2.7.1.148). Catalysed by 4-diphosphocytidyl-2-C-methyl-D-erythritol kinase: Metme_3834.
(5) 2-Phospho-4-(cytidine 5'-diphospho)-2-C-methyl-D-erythritol <=> 2-C-Methyl-D-erythritol 2,4-cyclodiphosphate. 2-Phospho-4-(cytidine 5'-diphospho)-2-C-methyl-D-erythritol <=> 2-C-Methyl-D-erythritol 2,4-cyclodiphosphate + CMP (R05637, EC 4.6.1.12). Catalysed by 2-C-methyl-D-erythritol 2,4-cyclodiphosphate synthase: Metme_3413.
(6) 2-C-Methyl-D-erythritol 2,4-cyclodiphosphate <=> 1-Hydroxy-2-methyl-2-butenyl 4-diphosphate. 2-C-Methyl-D-erythritol 2,4-cyclodiphosphate + 2 Reduced ferredoxin <=> 1-Hydroxy-2-methyl-2-butenyl 4-diphosphate + H2O + 2 Oxidized ferredoxin (R08689, EC 1.17.7.1). Catalysed by (E)-4-hydroxy-3-methylbut-2-enyl-diphosphate synthase: Metme_2632. Alternatively: 1-Hydroxy-2-methyl-2-butenyl 4-diphosphate + H2O + Oxidized flavodoxin <=> 2-C-Methyl-D-erythritol 2,4-cyclodiphosphate + Reduced flavodoxin (R10859, EC 1.17.7.3). Catalysed by (E)-4-hydroxy-3-methylbut-2-enyl-diphosphate synthase: Metme_2632.
(7) 1-Hydroxy-2-methyl-2-butenyl 4-diphosphate <=> Isopentenyl diphosphate. 1-Hydroxy-2-methyl-2-butenyl 4-diphosphate + 2 Reduced ferredoxin + 2 H+ <=> Isopentenyl diphosphate + 2 Oxidized ferredoxin + H2O (R05884, EC 1.17.7.4). Catalysed by 4-hydroxy-3-methylbut-2-en-1-yl diphosphate reductase: Metme_2653.
(8) Isopentenyl diphosphate <=> Dimethylallyl diphosphate. Reaction R01123. No gene is listed for this step.

## Pimeloyl-ACP biosynthesis, BioC-BioH pathway, malonyl-ACP => pimeloyl-ACP (module M00572, partly present)
(1) Malonyl-[acyl-carrier protein] <=> Malonyl-[acp] methyl ester. S-Adenosyl-L-methionine + Malonyl-[acyl-carrier protein] <=> S-Adenosyl-L-homocysteine + Malonyl-[acp] methyl ester (R09543, EC 2.1.1.197). Catalysed by malonyl-CoA O-methyltransferase: Metme_3158.
(2) Malonyl-[acp] methyl ester <=> 3-Ketoglutaryl-[acp] methyl ester. Malonyl-[acp] methyl ester + Malonyl-[acyl-carrier protein] <=> 3-Ketoglutaryl-[acp] methyl ester + CO2 + Acyl-carrier protein (R10115, EC 2.3.1.179, 2.3.1.41). Catalysed by 3-oxoacyl-[acyl-carrier-protein] synthase I: Metme_0336, Metme_2450, Metme_4175; 3-oxoacyl-[acyl-carrier-protein] synthase II: Metme_3490, Metme_4178.
(3) 3-Ketoglutaryl-[acp] methyl ester <=> 3-Hydroxyglutaryl-[acp] methyl ester. 3-Ketoglutaryl-[acp] methyl ester + NADPH + H+ <=> 3-Hydroxyglutaryl-[acp] methyl ester + NADP+ (R10116, EC 1.1.1.100). Catalysed by 3-oxoacyl-[acyl-carrier protein] reductase: Metme_1089, Metme_4177.
(4) 3-Hydroxyglutaryl-[acp] methyl ester <=> Enoylglutaryl-[acp] methyl ester. 3-Hydroxyglutaryl-[acp] methyl ester <=> Enoylglutaryl-[acp] methyl ester + H2O (R10117, EC 4.2.1.59). Catalysed by 3-hydroxyacyl-[acyl-carrier-protein] dehydratase: Metme_2640.
(5) Enoylglutaryl-[acp] methyl ester <=> Glutaryl-[acp] methyl ester. Reaction R10118. No gene is listed for this step.
(6) Glutaryl-[acp] methyl ester <=> 3-Ketopimeloyl-[acp] methyl ester. Glutaryl-[acp] methyl ester + Malonyl-[acyl-carrier protein] <=> 3-Ketopimeloyl-[acp] methyl ester + CO2 + Acyl-carrier protein (R10119, EC 2.3.1.179, 2.3.1.41). Catalysed by 3-oxoacyl-[acyl-carrier-protein] synthase I: Metme_0336, Metme_2450, Metme_4175; 3-oxoacyl-[acyl-carrier-protein] synthase II: Metme_3490, Metme_4178.
(7) 3-Ketopimeloyl-[acp] methyl ester <=> 3-Hydroxypimeloyl-[acp] methyl ester. 3-Ketopimeloyl-[acp] methyl ester + NADPH + H+ <=> 3-Hydroxypimeloyl-[acp] methyl ester + NADP+ (R10120, EC 1.1.1.100). Catalysed by 3-oxoacyl-[acyl-carrier protein] reductase: Metme_1089, Metme_4177.
(8) 3-Hydroxypimeloyl-[acp] methyl ester <=> Enoylpimeloyl-[acp] methyl ester. 3-Hydroxypimeloyl-[acp] methyl ester <=> Enoylpimeloyl-[acp] methyl ester + H2O (R10121, EC 4.2.1.59). Catalysed by 3-hydroxyacyl-[acyl-carrier-protein] dehydratase: Metme_2640.
(9) Enoylpimeloyl-[acp] methyl ester <=> Pimeloyl-[acyl-carrier protein] methyl ester. Reaction R10122. No gene is listed for this step.
(10) Pimeloyl-[acyl-carrier protein] methyl ester <=> Pimeloyl-[acyl-carrier protein]. Pimeloyl-[acyl-carrier protein] methyl ester + H2O <=> Pimeloyl-[acyl-carrier protein] + Methanol (R09725, EC 3.1.1.85). Catalysed by pimeloyl-[acyl-carrier protein] methyl ester esterase: Metme_3159.

## De novo pyrimidine biosynthesis, glutamine (+ PRPP) => UMP (module M00051, partly present)
(1) L-Glutamine <=> Carbamoyl phosphate. 2 ATP + L-Glutamine + HCO3- + H2O <=> 2 ADP + Orthophosphate + L-Glutamate + Carbamoyl phosphate (R00575, EC 6.3.5.5). Catalysed by carbamoyl-phosphate synthase large subunit: Metme_3296; carbamoyl-phosphate synthase small subunit: Metme_3297.
(2) Carbamoyl phosphate <=> N-Carbamoyl-L-aspartate. Carbamoyl phosphate + L-Aspartate <=> Orthophosphate + N-Carbamoyl-L-aspartate (R01397, EC 2.1.3.2). Catalysed by aspartate carbamoyltransferase catalytic subunit: Metme_0117, Metme_3218.
(3) N-Carbamoyl-L-aspartate <=> (S)-Dihydroorotate. (S)-Dihydroorotate + H2O <=> N-Carbamoyl-L-aspartate (R01993, EC 3.5.2.3). Catalysed by dihydroorotase: Metme_0116, Metme_3705.
(4) (S)-Dihydroorotate <=> Orotate. (S)-Dihydroorotate + Fumarate <=> Orotate + Succinate (R01867, EC 1.3.98.1). Catalysed by dihydroorotate dehydrogenase (fumarate): Metme_2775. Alternatively: (S)-Dihydroorotate + Quinone <=> Orotate + Hydroquinone (R01868, EC 1.3.5.2). Catalysed by dihydroorotate dehydrogenase: Metme_0737.
(5) Orotate + 5-Phospho-alpha-D-ribose 1-diphosphate <=> Orotidine 5'-phosphate. Orotidine 5'-phosphate + Diphosphate <=> Orotate + 5-Phospho-alpha-D-ribose 1-diphosphate (R01870, EC 2.4.2.10). Catalysed by orotate phosphoribosyltransferase: Metme_4441.
(6) Orotidine 5'-phosphate <=> UMP. Orotidine 5'-phosphate <=> UMP + CO2 (R00965, EC 4.1.1.23). Catalysed by orotidine-5'-phosphate decarboxylase: Metme_0420.

## Methionine biosynthesis, aspartate => homoserine => methionine (module M00017, partly present)
(1) L-Aspartate <=> 4-Phospho-L-aspartate. Reaction R00480 (Metme_0764), as in step 1 of module M00016.
(2) 4-Phospho-L-aspartate <=> L-Aspartate 4-semialdehyde. Reaction R02291 (Metme_4023), as in step 2 of module M00016.
(3) L-Aspartate 4-semialdehyde <=> L-Homoserine. L-Homoserine + NAD+ <=> L-Aspartate 4-semialdehyde + NADH + H+ (R01773, EC 1.1.1.3). Catalysed by homoserine dehydrogenase: Metme_2838. Alternatively: L-Homoserine + NADP+ <=> L-Aspartate 4-semialdehyde + NADPH + H+ (R01775, EC 1.1.1.3). Catalysed by homoserine dehydrogenase: Metme_2838.
(4) L-Homoserine <=> O-Succinyl-L-homoserine. Succinyl-CoA + L-Homoserine <=> CoA + O-Succinyl-L-homoserine (R01777, EC 2.3.1.46). Catalysed by homoserine O-succinyltransferase/O-acetyltransferase: Metme_0886.
(5) O-Succinyl-L-homoserine <=> L-Cystathionine. Reaction R03260. No gene is listed for this step.
(6) From the product of step 3: L-Homoserine <=> O-Phospho-L-homoserine. Reaction R01771. No gene is listed for this step.
(7) O-Phospho-L-homoserine <=> L-Cystathionine. Reaction R13363. No gene is listed for this step.
(8) L-Cystathionine <=> L-Homocysteine. Reaction R01286. No gene is listed for this step.
(9) L-Homocysteine <=> L-Methionine. 5-Methyltetrahydrofolate + L-Homocysteine <=> Tetrahydrofolate + L-Methionine (R00946, EC 2.1.1.13). Catalysed by 5-methyltetrahydrofolate--homocysteine methyltransferase: Metme_4529. Alternatively: 5-Methyltetrahydropteroyltri-L-glutamate + L-Homocysteine <=> Tetrahydropteroyltri-L-glutamate + L-Methionine (R04405, EC 2.1.1.14). Catalysed by 5-methyltetrahydropteroyltriglutamate--homocysteine methyltransferase: Metme_3116.

## Thiamine biosynthesis, prokaryotes, AIR (+ DXP/glycine) => TMP/TPP (module M00895, partly present)
(1) Sulfur-carrier protein <=> Adenylyl-[sulfur-carrier protein]. Reaction R07459. No gene is listed for this step.
(2) Adenylyl-[sulfur-carrier protein] <=> Thiocarboxy-[sulfur-carrier protein]. Reaction R07461. No gene is listed for this step.
(3) New starting compound: Glycine <=> Iminoglycine. Glycine + Oxygen <=> Iminoglycine + Hydrogen peroxide (R07463, EC 1.4.3.19). Catalysed by glycine oxidase: Metme_0738.
(4) 1-Deoxy-D-xylulose 5-phosphate + Iminoglycine + Thiocarboxy-[sulfur-carrier protein] <=> 2-[(2R,5Z)-2-Carboxy-4-methylthiazol-5(2H)-ylidene]ethyl phosphate. 1-Deoxy-D-xylulose 5-phosphate + Iminoglycine + Thiocarboxy-[sulfur-carrier protein] <=> 2-[(2R,5Z)-2-Carboxy-4-methylthiazol-5(2H)-ylidene]ethyl phosphate + Sulfur-carrier protein + 2 H2O (R10247, EC 2.8.1.10). Catalysed by thiazole synthase: Metme_0511.
(5) 2-[(2R,5Z)-2-Carboxy-4-methylthiazol-5(2H)-ylidene]ethyl phosphate <=> 2-(2-Carboxy-4-methylthiazol-5-yl)ethyl phosphate. Reaction R09977. No gene is listed for this step.
(6) New starting compound: Aminoimidazole ribotide <=> 4-Amino-2-methyl-5-(phosphooxymethyl)pyrimidine. Aminoimidazole ribotide + S-Adenosyl-L-methionine <=> 4-Amino-2-methyl-5-(phosphooxymethyl)pyrimidine + 5'-Deoxyadenosine + L-Methionine + Formate + CO (R03472, EC 4.1.99.17). Catalysed by phosphomethylpyrimidine synthase: Metme_3340.
(7) 4-Amino-2-methyl-5-(phosphooxymethyl)pyrimidine <=> 4-Amino-5-hydroxymethyl-2-methylpyrimidine diphosphate. ATP + 4-Amino-2-methyl-5-(phosphooxymethyl)pyrimidine <=> ADP + 4-Amino-5-hydroxymethyl-2-methylpyrimidine diphosphate (R04509, EC 2.7.4.7). Catalysed by hydroxymethylpyrimidine/phosphomethylpyrimidine kinase: Metme_2196.
(8) 4-Amino-5-hydroxymethyl-2-methylpyrimidine diphosphate + 2-(2-Carboxy-4-methylthiazol-5-yl)ethyl phosphate <=> Thiamin monophosphate. 4-Amino-5-hydroxymethyl-2-methylpyrimidine diphosphate + 2-(2-Carboxy-4-methylthiazol-5-yl)ethyl phosphate <=> Thiamin monophosphate + Diphosphate + CO2 (R10712, EC 2.5.1.3). Catalysed by thiamine-phosphate pyrophosphorylase: Metme_2195.
(9) Thiamin monophosphate <=> Thiamin diphosphate. ATP + Thiamin monophosphate <=> ADP + Thiamin diphosphate (R00617, EC 2.7.4.16). Catalysed by thiamine-monophosphate kinase: Metme_0624.

## Trehalose biosynthesis, D-glucose-1P => trehalose (module M00565, partly present)
(1) D-Glucose 1-phosphate <=> ADP-glucose. Reaction R00948 (Metme_1514), as in step 3 of module M00854.
(2) ADP-glucose <=> Amylose. Reaction R02421 (Metme_1512), as in step 4 of module M00854.
(3) Amylose <=> Starch. Reaction R02110 (Metme_0873, Metme_1513, Metme_4409, Metme_3546), as in step 5 of module M00854.
(4) Starch <=> Maltodextrin. Starch + n H2O <=> (n+1) Maltodextrin (R11261, EC 3.2.1.68). Catalysed by isoamylase: Metme_3548.
(5) Maltodextrin <=> 1-alpha-D-[(1->4)-alpha-D-Glucosyl](n-1)-alpha-D-glucopyranoside. Reaction R01824. No gene is listed for this step.
(6) 1-alpha-D-[(1->4)-alpha-D-Glucosyl](n-1)-alpha-D-glucopyranoside <=> alpha,alpha-Trehalose. 1-alpha-D-[(1->4)-alpha-D-Glucosyl](n-1)-alpha-D-glucopyranoside + H2O <=> alpha,alpha-Trehalose + Maltodextrin (R11256, EC 3.2.1.141). Catalysed by maltooligosyltrehalose trehalohydrolase: Metme_3733.

## Pyridoxal phosphate biosynthesis, erythrose-4P => pyridoxal-P (module M00124, partly present)
(1) D-Erythrose 4-phosphate <=> 4-Phospho-D-erythronate. Reaction R01825. No gene is listed for this step.
(2) 4-Phospho-D-erythronate <=> 2-Oxo-3-hydroxy-4-phosphobutanoate. Reaction R04210. No gene is listed for this step.
(3) 2-Oxo-3-hydroxy-4-phosphobutanoate <=> O-Phospho-4-hydroxy-L-threonine. O-Phospho-4-hydroxy-L-threonine + 2-Oxoglutarate <=> 2-Oxo-3-hydroxy-4-phosphobutanoate + L-Glutamate (R05085, EC 2.6.1.52). Catalysed by phosphoserine aminotransferase: Metme_1877, Metme_3984.
(4) O-Phospho-4-hydroxy-L-threonine <=> 2-Amino-3-oxo-4-phosphonooxybutyrate. O-Phospho-4-hydroxy-L-threonine + NAD+ <=> 2-Amino-3-oxo-4-phosphonooxybutyrate + NADH + H+ (R05681, EC 1.1.1.262). Catalysed by 4-hydroxythreonine-4-phosphate dehydrogenase: Metme_4014.
(5) 2-Amino-3-oxo-4-phosphonooxybutyrate <=> 3-Amino-2-oxopropyl phosphate. 2-Amino-3-oxo-4-phosphonooxybutyrate <=> 3-Amino-2-oxopropyl phosphate + CO2 (R07406, EC 1.1.1.262). Catalysed by 4-hydroxythreonine-4-phosphate dehydrogenase: Metme_4014.
(6) 3-Amino-2-oxopropyl phosphate <=> Pyridoxine phosphate. 3-Amino-2-oxopropyl phosphate + 1-Deoxy-D-xylulose 5-phosphate <=> Pyridoxine phosphate + Orthophosphate + 2 H2O (R05838, EC 2.6.99.2). Catalysed by pyridoxine 5-phosphate synthase: Metme_3759.
(7) Pyridoxine phosphate <=> Pyridoxal phosphate. Reaction R00278. No gene is listed for this step.

## Proline metabolism (module M00972, partly present)
(1) L-Ornithine <=> L-Glutamate 5-semialdehyde. L-Ornithine + 2-Oxoglutarate <=> L-Glutamate 5-semialdehyde + L-Glutamate (R00667, EC 2.6.1.13). Catalysed by ornithine--oxo-acid transaminase: Metme_3476.
(2) L-Glutamate 5-semialdehyde <=> (S)-1-Pyrroline-5-carboxylate. L-Glutamate 5-semialdehyde <=> (S)-1-Pyrroline-5-carboxylate + H2O (R03314). Non-enzymatic.
(3) (S)-1-Pyrroline-5-carboxylate <=> L-Proline. L-Proline + NAD+ <=> (S)-1-Pyrroline-5-carboxylate + NADH + H+ (R01248, EC 1.5.1.2). Catalysed by pyrroline-5-carboxylate reductase: Metme_3329. Alternatively: Reaction R01251 (Metme_3329), as in step 4 of module M00015.
(4) L-Proline <=> (S)-1-Pyrroline-5-carboxylate. Reaction R01253 (Metme_4105), as in step 1 of module M00970.

## Adenine ribonucleotide degradation, AMP => Urate (module M00958, partly present)
(1) AMP <=> IMP. Reaction R00181. No gene is listed for this step.
(2) IMP <=> Inosine. IMP + H2O <=> Inosine + Orthophosphate (R01126, EC 3.1.3.5, 3.1.3.-). Catalysed by 5'-nucleotidase: Metme_1647, Metme_4298; 5'/3'-nucleotidase: Metme_4028; GMP/IMP 5'-nucleotidase: Metme_4337.
(3) From the substrate of step 1: AMP <=> Adenosine. AMP + H2O <=> Adenosine + Orthophosphate (R00183, EC 3.1.3.5). Catalysed by 5'-nucleotidase: Metme_1647, Metme_4298; 5'/3'-nucleotidase: Metme_4028.
(4) Adenosine <=> Inosine. Adenosine + H2O <=> Inosine + Ammonia (R01560, EC 3.5.4.4). Catalysed by purine-nucleoside/S-methyl-5'-thioadenosine phosphorylase / adenosine deaminase: Metme_4424.
(5) Inosine <=> Hypoxanthine. Inosine + Orthophosphate <=> Hypoxanthine + alpha-D-Ribose 1-phosphate (R01863, EC 2.4.2.1). Catalysed by purine-nucleoside/S-methyl-5'-thioadenosine phosphorylase / adenosine deaminase: Metme_4424; purine/pyrimidine-nucleoside phosphorylase: Metme_2595.
(6) Hypoxanthine <=> Xanthine. Reaction R01768 or R01769. No gene is listed for this step.
(7) Xanthine <=> Urate. Reaction R02103 or R02107. No gene is listed for this step.

## Methanofuran biosynthesis (module M00935, partly present)
(1) D-Glyceraldehyde 3-phosphate <=> (5-Formylfuran-3-yl)methyl phosphate. (5-Formylfuran-3-yl)methyl phosphate + Orthophosphate + 2 H2O <=> 2 D-Glyceraldehyde 3-phosphate (R10935, EC 4.2.3.153). Catalysed by (5-formylfuran-3-yl)methyl phosphate synthase: Metme_2177.
(2) (5-Formylfuran-3-yl)methyl phosphate <=> [5-(Aminomethyl)furan-3-yl]methyl phosphate. Reaction R11038. No gene is listed for this step.
(3) [5-(Aminomethyl)furan-3-yl]methyl phosphate <=> [5-(Aminomethyl)furan-3-yl]methyl diphosphate. [5-(Aminomethyl)furan-3-yl]methyl phosphate + ATP <=> [5-(Aminomethyl)furan-3-yl]methyl diphosphate + ADP (R11039, EC 2.7.4.31). Catalysed by 5-(aminomethyl)-3-furanmethanol phosphate kinase: Metme_2273.
(4) New starting compound: L-Tyrosine <=> Tyramine. Reaction R00736. No gene is listed for this step.
(5) Tyramine <=> gamma-Glutamyltyramine. ATP + Tyramine + L-Glutamate <=> ADP + Orthophosphate + gamma-Glutamyltyramine (R10902, EC 6.3.4.24). Catalysed by tyramine---L-glutamate ligase: Metme_2270.
(6) [5-(Aminomethyl)furan-3-yl]methyl diphosphate + gamma-Glutamyltyramine <=> (4-{4-[2-(gamma-L-Glutamylamino)ethyl]phenoxymethyl}furan-2-yl)methanamine. [5-(Aminomethyl)furan-3-yl]methyl diphosphate + gamma-Glutamyltyramine <=> (4-{4-[2-(gamma-L-Glutamylamino)ethyl]phenoxymethyl}furan-2-yl)methanamine + Diphosphate (R11040, EC 2.5.1.131). Catalysed by (4-(4-[2-(gamma-L-glutamylamino)ethyl]phenoxymethyl)furan-2-yl)methanamine synthase: Metme_2271.

## Tyrosine biosynthesis, chorismate => HPP => tyrosine (module M00025, partly present)
(1) Chorismate <=> Prephenate (R01715, EC 5.4.99.5). Catalysed by chorismate mutase / prephenate dehydratase: Metme_1878.
(2) Prephenate <=> 3-(4-Hydroxyphenyl)pyruvate. Prephenate + NAD+ <=> 3-(4-Hydroxyphenyl)pyruvate + CO2 + NADH + H+ (R01728, EC 1.3.1.12). Catalysed by prephenate dehydrogenase: Metme_1880.
